Thiamine metabolism in an organism or community that the file does not name
Subsystem of SRR9274600.asm1 (Gibbons-Lab/2021_microbiome_course_data), a genome-scale metabolic model of an organism or community that the file does not name. It holds 5 reactions and 3 genes.
The model file names no subsystems; reactions are grouped by the subsystem or pathway that their identifiers have in BiGG, VMH, KEGG or MetaCyc, so a group may be only a fragment of its pathway.

reaction | equation | compartment | EC | gene rule | PMID
4 amino 5 hydroxymethyl 2 methylpyrimidine synthetase | 5-amino-1-(5-phospho-D-ribosyl)imidazole + 2 H+ → 4-Amino-5-hydroxymethyl-2-methylpyrimidine + Glycolaldehyde + Phosphate | cytosol | - | k141_200_99 | -
Thiamin phosphatase | H2O + Thiamin monophosphate → Phosphate + Thiamin | cytosol | 3.1.3.2 | - | -
Thiamine diphosphokinase | ATP + Thiamin → AMP + H+ + Thiamine diphosphate | cytosol | 2.7.6.2 | k141_109_217 | -
Thiaminase | H2O + Thiamin → 4-Amino-5-hydroxymethyl-2-methylpyrimidine + 4-Methyl-5-(2-hydroxyethyl)-thiazole + H+ | cytosol | 3.5.99.2 | - | -
Thiazole synthesis from xylulose | L-Cysteine + 1-deoxy-D-xylulose + Oxidized ferredoxin + L-Tyrosine → 4-Hydroxy-benzyl alcohol + 4-Methyl-5-(2-hydroxyethyl)-thiazole + CO2 + Reduced ferredoxin + H2O + 2 H+ + Ammonium + Pyruvate | cytosol | - | k141_200_100 | -